Pentose phosphate pathway in Selenomonas sputigena (strain ATCC 35185 / DSM 20758 / VPI D19B-28)
Subsystem of Path2Models BMID000000140825, a genome-scale metabolic model of Selenomonas sputigena (strain ATCC 35185 / DSM 20758 / VPI D19B-28). It holds 14 reactions and 23 genes.
The model assigns no subsystems; reactions are grouped by the KEGG pathway of their KEGG reaction, so a group may be only a fragment of its pathway. Arrows are two-way because the pipeline did not curate directions.

1. D-fructose-1,6-bisphosphate D-glyceraldehyde-3-phosphate-lyase (glycerone-phosphate-forming) (MNXR2184_i), EC 4.1.2.13
   D-fructofuranose 1,6-bisphosphate(4-) <-> D-glyceraldehyde 3-phosphate + glycerone phosphate  (intracellular)
   Genes: Selsp_1187 or Selsp_1188 or MetaCyc_GCBU_1219_MONOMER or MetaCyc_GCBU_1218_MONOMER
   KEGG R01068, R01070

2. 2-deoxy-D-ribose-5-phosphate acetaldehyde-lyase (D-glyceraldehyde-3-phosphate-forming) (MNXR1794_i), EC 4.1.2.4
   D-glyceraldehyde 3-phosphate + acetaldehyde <-> 2-deoxy-D-ribofuranose 5-phosphate(2-)  (intracellular)
   Genes: Selsp_0033 or MetaCyc_GCBU_35_MONOMER
   KEGG R01066

3. 2-deoxy-D-ribose 1-phosphate 1,5-phosphomutase (MNXR4396_i), EC 5.4.2.7
   2-deoxy-alpha-D-ribose 1-phosphate(2-) <-> 2-deoxy-D-ribofuranose 5-phosphate(2-)  (intracellular)
   Genes: Selsp_0108 or MetaCyc_GCBU_111_MONOMER
   KEGG R02749

4. Sedoheptulose-7-phosphate:D-glyceraldehyde-3-phosphate glycolaldehyde transferase (MNXR56324_i), EC 2.2.1.1
   sedoheptulose 7-phosphate(2-) + D-glyceraldehyde 3-phosphate <-> D-xylulose 5-phosphate(2-) + D-ribose 5-phosphate  (intracellular)
   Genes: Selsp_1183
   KEGG R01641

5. ATP:D-ribose-5-phosphate diphosphotransferase (MNXR55861_i), EC 2.7.6.1
   H(+) + AMP + 5-phosphoribosyl diphosphate <-> ATP + D-ribose 5-phosphate  (intracellular)
   Genes: Selsp_1637 or MetaCyc_GCBU_1676_MONOMER
   KEGG R01049

6. D-Ribose 1,5-phosphomutase (MNXR55844_i), EC 5.4.2.2, 5.4.2.7
   alpha-D-ribose 1-phosphate(2-) <-> D-ribose 5-phosphate  (intracellular)
   Genes: Selsp_0108 or MetaCyc_GCBU_111_MONOMER
   KEGG R01057

7. D-ribose-5-phosphate aldose-ketose-isomerase (MNXR55894_i), EC 5.3.1.20, 5.3.1.6
   D-ribulose 5-phosphate(2-) <-> D-ribose 5-phosphate  (intracellular)
   Genes: Selsp_1516
   KEGG R01056

8. D-Ribulose-5-phosphate 3-epimerase (MNXR4653_i), EC 5.1.3.1
   D-xylulose 5-phosphate(2-) <-> D-ribulose 5-phosphate(2-)  (intracellular)
   Genes: Selsp_1116 or MetaCyc_GCBU_1146_MONOMER
   KEGG R01529

9. D-Fructose 6-phosphate:D-glyceraldehyde-3-phosphate glycolaldehyde transferase (MNXR35646_i), EC 2.2.1.1
   D-xylulose 5-phosphate(2-) + D-erythrose 4-phosphate(2-) <-> D-glyceraldehyde 3-phosphate + beta-D-fructofuranose 6-phosphate(2-)  (intracellular)
   Genes: Selsp_1183
   KEGG R01067, R01830

10. ATP:D-fructose-6-phosphate 1-phosphotransferase (MNXR39694_i), EC 2.7.1.11
   H(+) + D-fructofuranose 1,6-bisphosphate(4-) + ADP <-> ATP + beta-D-fructofuranose 6-phosphate(2-)  (intracellular)
   Genes: Selsp_0197 or Selsp_1298 or Selsp_2288 or Selsp_0222 or MetaCyc_GCBU_201_MONOMER or MetaCyc_GCBU_1329_MONOMER or MetaCyc_GCBU_2356_MONOMER
   KEGG R00756, R04779

11. D-Fructose-1,6-bisphosphate 1-phosphohydrolase (MNXR39683_i), EC 3.1.3.11
   H2O + D-fructofuranose 1,6-bisphosphate(4-) <-> beta-D-fructofuranose 6-phosphate(2-) + phosphate  (intracellular)
   Genes: Selsp_0222 or Selsp_0197 or Selsp_1298 or Selsp_2288 or MetaCyc_GCBU_229_MONOMER
   KEGG R00762, R04780

12. alpha-D-Glucose 6-phosphate ketol-isomerase (MNXR35757_i), EC 5.3.1.9
   beta-D-fructofuranose 6-phosphate(2-) <-> alpha-D-glucose 6-phosphate(2-)  (intracellular)
   Genes: Selsp_1955
   KEGG R02740

13. alpha-D-Glucose 6-phosphate ketol-isomerase (MNXR6501_i), EC 5.1.3.15, 5.3.1.9
   alpha-D-glucose 6-phosphate(2-) <-> beta-D-glucose 6-phosphate(2-)  (intracellular)
   Genes: Selsp_1955
   KEGG R02739

14. ADP:D-fructose-6-phosphate 1-phosphotransferase (MNXR39702_i), EC 2.7.1.146
   H(+) + AMP + D-fructofuranose 1,6-bisphosphate(4-) <-> ADP + beta-D-fructofuranose 6-phosphate(2-)  (intracellular)
   Genes: Selsp_0197 or Selsp_0222 or Selsp_1298 or Selsp_2288
   KEGG R05805, R09084